2015_07_20_model (marichards/methanococcus): Coenzyme B Biosynthesis
Organism: an organism or community that the file does not name
17 reactions and 4 genes.

reaction | equation | compartment | EC | gene rule | PMID
alpha-ketoglutarate:CoA ligase | Acetyl-CoA + 2-Oxoglutarate ⇌ H + CoA + trans-homoaconitate | cytosol | 4.1.3.- | mmp0153 | -
trans-homoaconitate hydrolase | H2O + trans-homoaconitate ⇌ S-homocitrate | cytosol | - | - | -
(S)-homocitrate dehydratase | S-homocitrate ⇌ H2O + cis-Homoaconitate | cytosol | - | - | -
cis-homoaconitate hydrolase | H2O + cis-Homoaconitate ⇌ threo-isohomocitrate | cytosol | - | mmp1480 and mmp0381 | -
threo-isohomocitrate dehydrogenase | NAD + threo-isohomocitrate ⇌ CO2 + NADH + 2-oxohexanedioic_acid | cytosol | - | mmp0880 | -
alpha-ketoadipate:CoA ligase | Acetyl-CoA + H2O + 2-oxohexanedioic_acid ⇌ H + CoA + (R)-(homo)2citrate | cytosol | - | mmp0153 | -
(R)-(homo)2citrate dehydratase | (R)-(homo)2citrate ⇌ H2O + cis-(homo)2aconitate | cytosol | 4.2.1.114 | mmp1480 and mmp0381 | -
cis-(homo)2aconitate hydrolase | H2O + cis-(homo)2aconitate ⇌ (-)threo-iso(homo)2citrate | cytosol | 4.2.1.114 | mmp1480 and mmp0381 | -
threo-iso(homo)2citrate dehydrogenase | NAD + (-)threo-iso(homo)2citrate ⇌ CO2 + NADH + 2-oxoheptanedioic_acid | cytosol | - | mmp0880 | -
alpha-ketopimelate:CoA ligase | Acetyl-CoA + H2O + 2-oxoheptanedioic_acid ⇌ H + CoA + (R)-(homo)3citrate | cytosol | - | mmp0153 | -
(R)-(homo)3citrate dehydratase | (R)-(homo)3citrate ⇌ H2O + cis-(homo)3aconitate | cytosol | 4.2.1.114 | mmp1480 and mmp0381 | -
cis-(homo)3aconitate hydrolase | H2O + cis-(homo)3aconitate ⇌ (-)threo-iso(homo)3citrate | cytosol | 4.2.1.114 | mmp1480 and mmp0381 | -
threo-iso(homo)3citrate dehydrogenase | NAD + (-)threo-iso(homo)3citrate ⇌ CO2 + NADH + 2-Oxosuberate | cytosol | - | mmp0880 | -
rxn11855 | H + 2-Oxosuberate ⇌ CO2 + 7-oxoheptanoic_acid | cytosol | - | - | -
7-mercaptoheptanoate synthase | H + NADH + L-Cysteine + 7-oxoheptanoic_acid ⇌ NAD + L-Serine + 7-mercaptoheptanoic_acid | cytosol | - | - | -
7-mercaptoheptanoylthreonine synthase | L-Threonine + ATP + 7-mercaptoheptanoic_acid ⇌ H + Phosphate + ADP + 7-mercaptoheptanoylthreonine | cytosol | - | - | -
Coenzyme B synthase | ATP + 7-mercaptoheptanoylthreonine ⇌ ADP + HTP | cytosol | 2.7.1.- | - | -